One subsystem of Model Exported from COBRA Toolbox (emilpaulitz/PCM), a genome-scale metabolic model of Arabidopsis thaliana: 3 reactions and 9 genes.

- L-Ornithine + Carbamoyl phosphate ⇌ Orthophosphate + L-Citrulline in the chloroplast. Carbamoyl-phosphate:L-ornithine carbamoyltransferase (EC 2.1.3.3), encoded by LOC120086832. Rhea 19513, 19514; KEGG R01398; MetaNetX MNXR102137.
- H2O, water + 2 Adenosine 5-triphosphate + Glutamine + Bicarbonate → 2 Adenosine 5-diphosphate + Orthophosphate + Glutamate + 2 H+, proton + Carbamoyl phosphate in the chloroplast. CBP synthase (EC 6.3.5.5), encoded by lcl_NC_052357.1_prot_XP_038899248.1_1839 and CARA [At3g27740]. Rhea 18633, 18634; KEGG R00575; MetaNetX MNXR96485.
- Adenosine 5-triphosphate + Ammonia + Glutamate → Adenosine 5-diphosphate + Orthophosphate + Glutamine + H+, proton in the chloroplast. Gln synthetase (EC 6.3.1.2), encoded by LOC120091265 or lcl_NC_052349.1_prot_XP_038878082.1_1941 or lcl_NC_052349.1_prot_XP_038905150.1_872 or lcl_NC_052349.1_prot_XP_038905157.1_873 or lcl_NC_052357.1_prot_XP_038899921.1_739 or lcl_NC_052360.1_prot_XP_038876259.1_1267. Rhea 16169, 16170; KEGG R00253; MetaNetX MNXR100024.

Subsystem: MetaCyc:ornithine-citrulline shuttle